Monobactam biosynthesis - Mycobacterium tuberculosis variant microti
KEGG pathway mmic00261
Organism: Mycobacterium tuberculosis variant microti (Prokaryotes > Bacteria > Actinomycetota > Mycobacterium)
The steps and any description are KEGG's general ones. This genome's genes are matched to them by orthology.
Class: Metabolism > Biosynthesis of other secondary metabolites

## Reactions
- L-4-Hydroxyphenylglycine + L-Arginine + L-Serine => Nocardicin G. 5 ATP + 3 L-4-Hydroxyphenylglycine + L-Arginine + L-Serine + H2O <=> 5 AMP + 5 Diphosphate + Nocardicin G + L-4-Hydroxyphenylglycyl-L-arginine (R10880). Catalysed by MbtH protein: RN08_2635.
- L-Aspartate => 4-Phospho-L-aspartate. ATP + L-Aspartate <=> ADP + 4-Phospho-L-aspartate (R00480, EC 2.7.2.4). Catalysed by aspartate kinase: RN08_4091.
- Sulfate => Adenylyl sulfate. ATP + Sulfate <=> Diphosphate + Adenylyl sulfate (R00529, EC 2.7.7.4). Catalysed by bifunctional enzyme CysN/CysC: RN08_1439; sulfate adenylyltransferase subunit 2: RN08_1438.
- Pyruvate + L-Aspartate 4-semialdehyde => (2S,4S)-4-Hydroxy-2,3,4,5-tetrahydrodipicolinate. L-Aspartate 4-semialdehyde + Pyruvate <=> (2S,4S)-4-Hydroxy-2,3,4,5-tetrahydrodipicolinate + H2O (R10147, EC 4.3.3.7). Catalysed by 4-hydroxy-tetrahydrodipicolinate synthase: RN08_3039.
- (2S,4S)-4-Hydroxy-2,3,4,5-tetrahydrodipicolinate => 2,3,4,5-Tetrahydrodipicolinate. 2,3,4,5-Tetrahydrodipicolinate + NAD+ + H2O <=> (2S,4S)-4-Hydroxy-2,3,4,5-tetrahydrodipicolinate + NADH + H+ (R04198, EC 1.17.1.8). Catalysed by 4-hydroxy-tetrahydrodipicolinate reductase: RN08_3059.
- (2S,4S)-4-Hydroxy-2,3,4,5-tetrahydrodipicolinate => 2,3,4,5-Tetrahydrodipicolinate. 2,3,4,5-Tetrahydrodipicolinate + NADP+ + H2O <=> (2S,4S)-4-Hydroxy-2,3,4,5-tetrahydrodipicolinate + NADPH + H+ (R04199, EC 1.17.1.8). Catalysed by 4-hydroxy-tetrahydrodipicolinate reductase: RN08_3059.

## Other genes on the map
- RN08_4090: aspartate-semialdehyde dehydrogenase [K00133; EC 1.2.1.11]
